Pathway: Nicotinate and nicotinamide metabolism - Mycoplasma capricolum subsp. capripneumoniae ILRI181
KEGG pathway mcar00760
Organism: Mycoplasma capricolum subsp. capripneumoniae ILRI181 (Prokaryotes > Bacteria > Mycoplasmatota > Mycoplasma)
Genes are placed on KEGG's reference pathway by orthology. The organism may not use every step.
Class: Metabolism > Metabolism of cofactors and vitamins

## Reactions
* Nicotinate D-ribonucleotide <=> Deamino-NAD+. ATP + Nicotinate D-ribonucleotide <=> Diphosphate + Deamino-NAD+ (R03005, EC 2.7.7.18). Catalysed by nicotinate-nucleotide adenylyltransferase: nadD (MCCPILRI181_00629).
* Deamino-NAD+ => NAD+. ATP + Deamino-NAD+ + Ammonia <=> AMP + Diphosphate + NAD+ (R00189, EC 6.3.1.5). Catalysed by NAD+ synthase: nadE (MCCPILRI181_00631).
* Nicotinate D-ribonucleotide <=> Nicotinate. Nicotinate D-ribonucleotide + Diphosphate + ADP + Orthophosphate <=> Nicotinate + 5-Phospho-alpha-D-ribose 1-diphosphate + ATP + H2O + H+ (R01724, EC 6.3.4.21). Catalysed by nicotinate phosphoribosyltransferase: pncB2 (MCCPILRI181_00753).
* Nicotinate D-ribonucleoside <=> Nicotinate. Nicotinate D-ribonucleoside + Orthophosphate <=> Nicotinate + alpha-D-Ribose 1-phosphate + H+ (R02295, EC 2.4.2.1). Catalysed by purine-nucleoside phosphorylase: deoD (MCCPILRI181_00995).
* Nicotinamide => Nicotinate. Nicotinamide + H2O <=> Nicotinate + Ammonia (R01268, EC 3.5.1.19). Catalysed by nicotinamidase/pyrazinamidase: rutB (MCCPILRI181_01007).
* Nicotinamide D-ribonucleotide <=> NAD+. ATP + Nicotinamide D-ribonucleotide <=> Diphosphate + NAD+ (R00137, EC 2.7.7.18). Catalysed by nicotinate-nucleotide adenylyltransferase: nadD.
* NAD+ => NADP+. ATP + NAD+ <=> ADP + NADP+ (R00104, EC 2.7.1.23). Catalysed by NAD+ kinase: ppnK (MCCPILRI181_00319).
* Nicotinamide D-ribonucleotide => Nicotinate D-ribonucleotide. Nicotinamide D-ribonucleotide + H2O <=> Nicotinate D-ribonucleotide + Ammonia (R02322, EC 3.5.1.42). Catalysed by nicotinamide-nucleotide amidase: cinA (MCCPILRI181_00653).
* Nicotinamide-beta-riboside <=> Nicotinamide. Nicotinamide-beta-riboside + Orthophosphate <=> Nicotinamide + alpha-D-Ribose 1-phosphate (R02294, EC 2.4.2.1). Catalysed by purine-nucleoside phosphorylase: deoD.
